De Novo Triacylglycerol Biosynthesis TG(16:1(9Z)/18:0/18:3(9Z,12Z,15Z)) (SMP0089515, PW090535)

Organism: Rattus norvegicus
Category: Metabolic

Summary
A triglyceride (TG, triacylglycerol, TAG, or triacylglyceride) is an ester derived from glycerol and three fatty acids. Triglycerides are the main constituents of body fat in humans and other animals, as well as vegetable fat. They are also present in the blood to enable the bidirectional transference of adipose fat and blood glucose from the liver, and are a major component of human skin oils (Wikipedia). De novo biosynthesis of triglycerides is also known as the phosphatidic acid pathway, and it is mainly associated with the liver and adipose tissue. All membrane-localized enzymes are coloured dark green in the image. First, dihydroxyacetone phosphate (or glycerone phosphate) from glycolysis is used by the cytosolic enzyme glycerol-3-phosphate dehydrogenase [NAD(+)] to synthesize sn-glycerol 3-phosphate. Second, the mitochondrial outer membrane enzyme glycerol-3-phosphate acyltransferase esterifies an acyl-group to the sn-1 position of sn-glycerol 3-phosphate to form 1-acyl-sn-glycerol 3-phosphate (lysophosphatidic acid or LPA). The next three steps are localized to the endoplasmic reticulum membrane. The enzyme 1-acyl-sn-glycerol-3-phosphate acyltransferase converts LPA into phosphatidic acid (1,2-diacyl-sn-glycerol 3-phosphate) by esterifying an acyl-group to the sn-2 position of the glycerol backbone. Next, magnesium-dependent phosphatidate phosphatase catalyzes the conversion of phosphatidic acid into diacylglycerol. Last, the enzyme diacylglycerol O-acyltransferase synthesizes triacylglycerol from diacylglycerol and a fatty acyl-CoA.

Reactions and transport
1. NADH + Dihydroxyacetone phosphate + Hydrogen Ion => NAD + Glycerol 3-phosphate; catalyst: Glycerol-3-phosphate dehydrogenase [NAD(+)], cytoplasmic (Gpd1l)
2. Palmitoleyl-CoA + Glycerol 3-phosphate => Coenzyme A + LPA(16:1(9Z)/0:0); catalyst: Glycerol-3-phosphate acyltransferase 2, mitochondrial (Gpat2)
3. Transport: LPA(16:1(9Z)/0:0) [Mitochondrial Outer Membrane] => LPA(16:1(9Z)/0:0) [Endoplasmic Reticulum Membrane]
4. Stearoyl-CoA + LPA(16:1(9Z)/0:0) => Coenzyme A + PA(16:1(9Z)/18:0); catalyst: 1-acylglycerol-3-phosphate O-acyltransferase 1
5. PA(16:1(9Z)/18:0) + Water => Phosphate + DG(16:1(9Z)/18:0/0:0); catalyst: Lipin 2
6. alpha-Linolenoyl-CoA + DG(16:1(9Z)/18:0/0:0) => Coenzyme A + TG(16:1(9Z)/18:0/18:3(9Z,12Z,15Z)); catalyst: Diacylglycerol O-acyltransferase (Dgat1)

Linked pathways
Glycolysis via Dihydroxyacetone phosphate

Proteins
Glycerol-3-phosphate dehydrogenase [NAD(+)] (Gpd1l, D3ZAP9); Glycerol-3-phosphate acyltransferase 2, mitochondrial (Gpat2, D3ZI76); 1-acylglycerol-3-phosphate O-acyltransferase 1; Lipin 2; Diacylglycerol O-acyltransferase 1 (Dgat1, Q9ERM3)

Metabolites
Coenzyme A; DG(16:1(9Z)/18:0/0:0); Dihydroxyacetone phosphate; Glycerol 3-phosphate; Hydrogen Ion; LPA(16:1(9Z)/0:0); NAD; NADH; PA(16:1(9Z)/18:0); Palmitoleyl-CoA; Phosphate; Stearoyl-CoA; TG(16:1(9Z)/18:0/18:3(9Z,12Z,15Z)); Water; alpha-Linolenoyl-CoA